One subsystem of HS (PaulineGHG/aucomana), a genome-scale metabolic model of an organism or community that the file does not name: 5 reactions and 6 genes.

1. arabinose 5-phosphate isomerase
   aldehydo-D-arabinose 5-phosphate ⇌ D-ribulose 5-phosphate  (cytosol)
   Genes: (CP000802_1_3392) or (CP000802_1_2835)

2. RXN-16804
   aldehydo-D-arabinose 5-phosphate ⇌ D-arabinofuranose 5-phosphate  (cytosol)

3. 3-deoxy-8-phosphooctulonate synthase
   D-arabinofuranose 5-phosphate + phosphoenolpyruvate + H2O → 3-deoxy-D-manno-octulosonate 8-phosphate + phosphate  (cytosol)
   Genes: (CP000802_1_1314) or (CP000802_1_1936)

4. 3-deoxy-manno-octulosonate-8-phosphatase
   3-deoxy-D-manno-octulosonate 8-phosphate + H2O → 3-deoxy-α-D-manno-2-octulosonate + phosphate  (cytosol)
   Genes: CP000802_1_3393

5. 3-deoxy-D-manno-octulosonate cytidylyltransferase
   3-deoxy-α-D-manno-2-octulosonate + CTP → diphosphate + CMP-3-deoxy-β-D-manno-octulosonate  (cytosol)
   Genes: CP000802_1_1021

Genes: CP000802_1_1021, CP000802_1_3392, CP000802_1_2835, CP000802_1_3393, CP000802_1_1314, CP000802_1_1936

Subsystem: CMP-3-deoxy-D-manno-octulosonate biosynthesis